De Novo Triacylglycerol Biosynthesis TG(16:1(9Z)/20:0/24:1(15Z)) (SMP0065660, PW066670)

Organism: Mus musculus
Category: Metabolic
Propagated by homology from PW022125

Description
A triglyceride (TG, triacylglycerol, TAG, or triacylglyceride) is an ester derived from glycerol and three fatty acids. Triglycerides are the main constituents of body fat in humans and other animals, as well as vegetable fat. They are also present in the blood to enable the bidirectional transference of adipose fat and blood glucose from the liver, and are a major component of human skin oils (Wikipedia). De novo biosynthesis of triglycerides is also known as the phosphatidic acid pathway, and it is mainly associated with the liver and adipose tissue. All membrane-localized enzymes are coloured dark green in the image. First, dihydroxyacetone phosphate (or glycerone phosphate) from glycolysis is used by the cytosolic enzyme glycerol-3-phosphate dehydrogenase [NAD(+)] to synthesize sn-glycerol 3-phosphate. Second, the mitochondrial outer membrane enzyme glycerol-3-phosphate acyltransferase esterifies an acyl-group to the sn-1 position of sn-glycerol 3-phosphate to form 1-acyl-sn-glycerol 3-phosphate (lysophosphatidic acid or LPA). The next three steps are localized to the endoplasmic reticulum membrane. The enzyme 1-acyl-sn-glycerol-3-phosphate acyltransferase converts LPA into phosphatidic acid (1,2-diacyl-sn-glycerol 3-phosphate) by esterifying an acyl-group to the sn-2 position of the glycerol backbone. Next, magnesium-dependent phosphatidate phosphatase catalyzes the conversion of phosphatidic acid into diacylglycerol. Last, the enzyme diacylglycerol O-acyltransferase synthesizes triacylglycerol from diacylglycerol and a fatty acyl-CoA.

Reactions
1. NADH + Dihydroxyacetone phosphate + Hydrogen Ion => NAD + Glycerol 3-phosphate; catalysed by Glycerol-3-phosphate dehydrogenase [NAD(+)], cytoplasmic (Gpd1)
2. Palmitoleyl-CoA + Glycerol 3-phosphate => Coenzyme A + LPA(16:1(9Z)/0:0); catalysed by Glycerol-3-phosphate acyltransferase 1, mitochondrial (Gpam)
3. Transport: LPA(16:1(9Z)/0:0) [Mitochondrial Outer Membrane] => LPA(16:1(9Z)/0:0) [Endoplasmic Reticulum Membrane]
4. Eicosanoyl-CoA + LPA(16:1(9Z)/0:0) => Coenzyme A + PA(16:1(9Z)/20:0); catalysed by 1-acyl-sn-glycerol-3-phosphate acyltransferase beta (Agpat2)
5. Water + PA(16:1(9Z)/20:0) => DG(16:1(9Z)/20:0/0:0) + Phosphate; catalysed by Phosphatidate phosphatase LPIN1 (Lpin1)
6. Nervonoyl-CoA + DG(16:1(9Z)/20:0/0:0) => Coenzyme A + TG(16:1(9Z)/20:0/24:1(15Z)); catalysed by Diacylglycerol O-acyltransferase 1 (Dgat1)

Linked pathways
Glycolysis via Dihydroxyacetone phosphate

Proteins
Diacylglycerol O-acyltransferase 1 (Dgat1, Q9Z2A7); Glycerol-3-phosphate acyltransferase 1, mitochondrial (Gpam, Q61586); Phosphatidate phosphatase LPIN1 (Lpin1, Q91ZP3); 1-acyl-sn-glycerol-3-phosphate acyltransferase beta (Agpat2, Q8K3K7); Glycerol-3-phosphate dehydrogenase [NAD(+)], cytoplasmic (Gpd1, P13707)

Metabolites
Coenzyme A; DG(16:1(9Z)/20:0/0:0); Dihydroxyacetone phosphate; Eicosanoyl-CoA; Glycerol 3-phosphate; Hydrogen Ion; LPA(16:1(9Z)/0:0); NAD; NADH; Nervonoyl-CoA; PA(16:1(9Z)/20:0); Palmitoleyl-CoA; Phosphate; TG(16:1(9Z)/20:0/24:1(15Z)); Water

References
PMID 8944226